De Novo Triacylglycerol Biosynthesis TG(18:4(6Z,9Z,12Z,15Z)/24:1(15Z)/18:4(6Z,9Z,12Z,15Z)) (SMP0158001, PW159670)

Organism: Bos taurus
Category: Metabolite Pathway / Metabolic
Propagated by homology from SMP0025838

Reactions among these elements:
1. Dihydroxyacetone phosphate + NADH => Glycerol 3-phosphate + NAD; catalyst: Glycerol-3-phosphate dehydrogenase [NAD(+)], cytoplasmic (GPD1)
2. Stearidonoyl-CoA + Glycerol 3-phosphate => Coenzyme A + LysoPA(18:4(6Z,9Z,12Z,15Z)/0:0); catalyst: Glycerol-3-phosphate acyltransferase (GNPAT)
3. LysoPA(18:4(6Z,9Z,12Z,15Z)/0:0) + Nervonoyl-CoA => Coenzyme A + PA(18:4(6Z,9Z,12Z,15Z)/24:1(15Z)); catalyst: 1-Acyl-sn-glycerol-3-phosphate acyltransferase (AGPAT1)
4. PA(18:4(6Z,9Z,12Z,15Z)/24:1(15Z)) + Water => DG(18:4(6Z,9Z,12Z,15Z)/24:1(15Z)/0:0) + Phosphate; catalyst: Phosphatidate phosphatase
5. DG(18:4(6Z,9Z,12Z,15Z)/24:1(15Z)/0:0) + Stearidonoyl-CoA => TG(18:4(6Z,9Z,12Z,15Z)/24:1(15Z)/18:4(6Z,9Z,12Z,15Z)) + Coenzyme A; catalyst: Diacylglycerol O-acyltransferase

Proteins:
Glycerol-3-phosphate dehydrogenase [NAD(+)], cytoplasmic (GPD1, Q5EA88)

Metabolites:
Coenzyme A; DG(18:4(6Z,9Z,12Z,15Z)/24:1(15Z)/0:0); Dihydroxyacetone phosphate; Glycerol 3-phosphate; Hydrogen Ion; LysoPA(18:4(6Z,9Z,12Z,15Z)/0:0); NAD; NADH; Nervonoyl-CoA; PA(18:4(6Z,9Z,12Z,15Z)/24:1(15Z)); Phosphate; Stearidonoyl-CoA; TG(18:4(6Z,9Z,12Z,15Z)/24:1(15Z)/18:4(6Z,9Z,12Z,15Z)); Water

Summary:
A triglyceride (TG, triacylglycerol, TAG, or triacylglyceride) is an ester derived from glycerol and three fatty acids. Triglycerides are the main constituents of body fat in humans and other animals, as well as vegetable fat. They are also present in the blood to enable the bidirectional transference of adipose fat and blood glucose from the liver, and are a major component of human skin oils. (Wikipedia) De novo biosynthesis of triglycerides is also known as the phosphatidic acid pathway, and it is mainly associated with the liver and adipose tissue. All membrane-localized enzymes are coloured dark green in the image. First, dihydroxyacetone phosphate (or glycerone phosphate) from glycolysis is used by the cytosolic enzyme glycerol-3-phosphate dehydrogenase [NAD(+)] to synthesize sn-glycerol 3-phosphate. Second, the mitochondrial outer membrane enzyme glycerol-3-phosphate acyltransferase esterifies an acyl-group to the sn-1 position of sn-glycerol 3-phosphate to form 1-acyl-sn-glycerol 3-phosphate (lysophosphatidic acid or LPA). The next three steps are localized to the endoplasmic reticulum membrane. The enzyme 1-acyl-sn-glycerol-3-phosphate acyltransferase converts LPA into phosphatidic acid (1,2-diacyl-sn-glycerol 3-phosphate) by esterifying an acyl-group to the sn-2 position of the glycerol backbone. Next, magnesium-dependent phosphatidate phosphatase catalyzes the conversion of phosphatidic acid into diacylglycerol. Last, the enzyme diacylglycerol O-acyltransferase synthesizes triacylglycerol from diacylglycerol and a fatty acyl-CoA.

References:
PMID 16305752, PMID 16276094, PMID 11860120, PMID 19393038, PMID 11827942, PMID 12077321